Lactobacillus plantarum subsp. plantarum strain CGMCC 1.557 (Tjmoutinho/Lactobacillus): Phenylalanine metabolism
Organism: Lactiplantibacillus plantarum subsp. plantarum
3 reactions and 4 genes.
The model file names no subsystems; reactions are grouped by the subsystem or pathway that their identifiers have in BiGG, VMH, KEGG or MetaCyc, so a group may be only a fragment of its pathway.

1. 2-phenylacetamide amidohydrolase, EC 3.5.1.4
   H2O + H+ + 2-Phenylacetamide ⇌ NH3 + PACT  (cytosol)
   Genes: 337330_._9_._peg_._3000

2. acetaldehyde:NAD+ oxidoreductase (CoA-acetylating), EC 1.2.1.10
   NAD + CoA + Acetaldehyde ⇌ NADH + Acetyl-CoA + H+  (cytosol)
   Genes: 337330_._9_._peg_._2603 or 337330_._9_._peg_._2916

3. L-Phenylalanine:2-oxoglutarate aminotransferase, EC 2.6.1.1, 2.6.1.5, 2.6.1.57
   2-Oxoglutarate + L-Phenylalanine ⇌ L-Glutamate + Phenylpyruvate  (cytosol)
   Genes: 337330_._9_._peg_._1744

Genes: 337330_._9_._peg_._3000, 337330_._9_._peg_._2603, 337330_._9_._peg_._2916, 337330_._9_._peg_._1744